Fatty acid oxidation, peroxisome in Homo sapiens
Subsystem of Recon1_RPMI1640_FVA (opencobra/cobratoolbox), a genome-scale metabolic model of Homo sapiens. It holds 4 reactions and 4 genes.

reaction | equation | compartment | EC | gene rule | PMID
FAOXC180x: Beta oxidation of long chain fatty acid | CoA + H2O + NAD+ + O2 + Stearoyl-CoA (n-C18:0CoA) -> Acetyl-CoA + Hydrogen peroxide + H+ + NADH + Palmitoyl-CoA (n-C16:0CoA) | peroxisome | - | (ACOX1 and HSD17B4 and ACAA1) or (ACOX1 and ACAA1 and EHHADH) or (ACOX1 and ACAA1 and EHHADH) or (HSD17B4 and ACOX1 and ACAA1) | -
FAOXC16080x: Beta oxidation of long chain fatty acid | 4 CoA + 4 H2O + 4 NAD+ + 4 O2 + Palmitoyl-CoA (n-C16:0CoA) -> 4 Acetyl-CoA + 4 Hydrogen peroxide + 4 H+ + 4 NADH + Octanoyl-CoA (n-C8:0CoA) | peroxisome | - | (ACOX1 and HSD17B4 and ACAA1) or (ACOX1 and ACAA1 and EHHADH) or (ACOX1 and ACAA1 and EHHADH) or (HSD17B4 and ACOX1 and ACAA1) | -
FAOXC2242046x: Beta oxidation of long chain fatty acid | Adrenyl coenzyme A + CoA + H2O + NAD+ + O2 -> Acetyl-CoA + C20:4-CoA + Hydrogen peroxide + H+ + NADH | peroxisome | - | (HSD17B4 and ACOX1 and ACAA1) or (ACOX1 and ACAA1 and EHHADH) or (ACOX1 and ACAA1 and EHHADH) or (ACOX1 and HSD17B4 and ACAA1) | -
FAOXC226205x: Beta oxidation of long chain fatty acid | Cervonyl coenzyme A + CoA + H2O + NAD+ -> Acetyl-CoA + H+ + NADH + Timnodonyl coenzyme A | peroxisome | - | (HSD17B4 and ACOX1 and ACAA1) or (ACOX1 and HSD17B4 and ACAA1) or (ACOX1 and ACAA1 and EHHADH) or (ACOX1 and ACAA1 and EHHADH) | -

Genes: ACOX1, HSD17B4, ACAA1, EHHADH